Glycine, serine, alanine, and threonine metabolism in an organism or community that the file does not name
Subsystem of E. coli iJR904 (bioasp/meneco-pp), a genome-scale metabolic model of an organism or community that the file does not name. It holds 3 reactions.
The model file names no subsystems; reactions are grouped by the subsystem or pathway that their identifiers have in BiGG, VMH, KEGG or MetaCyc, so a group may be only a fragment of its pathway.

1. GHMT2
   ser-L + 5,6,7,8-Tetrahydrofolate → 5,10-Methylenetetrahydrofolate + H2O + Glycine  (cytosol)

2. THRAr
   thr-L ⇌ Acetaldehyde + Glycine  (cytosol)

3. GLYATi
   L-2-Amino-3-oxobutanoate + Coenzyme A → Glycine + Acetyl-CoA  (cytosol)